Pathway: Biosynthesis of amino acids - Ectopseudomonas composti ODT-54
KEGG pathway ecop01230
Organism: Ectopseudomonas composti ODT-54
Projected from a reference pathway through KEGG orthologs, so not all of it need apply to this organism.
Only part of this genome's gene assignments is listed here.
Class: Pathway map

This map presents a modular architecture of the biosynthesis pathways of twenty amino acids, which may be viewed as consisting of the core part and its extensions. The core part is the KEGG module for conversion of three-carbon compounds from glyceraldehyde-3P to pyruvate, together with the pathways around serine and glycine. This KEGG module is the most conserved one in the KEGG MODULE database and is found in almost all the completely sequenced genomes. The extensions are the pathways containing the reaction modules RM001, RM033, RM032, and RM002 for biosynthesis of branched-chain amino acids (left) and basic amino acids (bottom), and the pathways for biosynthesis of histidine and aromatic amino acids (top right). It is interesting to note that the so-called essential amino acids that cannot be synthesized in human and other organisms generally appear in these extensions. Furthermore, the bottom extension of basic amino acids appears to be most divergent containing multiple pathways for lysine biosynthesis and multiple gene sets for arginine biosynthesis.

Lysine biosynthesis, succinyl-DAP pathway, aspartate => lysine (module M00016, complete in this genome):
1. L-Aspartate => 4-Phospho-L-aspartate. ATP + L-Aspartate <=> ADP + 4-Phospho-L-aspartate (R00480, EC 2.7.2.4). Catalysed by aspartate kinase: L0Y47_09165.
2. 4-Phospho-L-aspartate => L-Aspartate 4-semialdehyde. L-Aspartate 4-semialdehyde + Orthophosphate + NADP+ <=> 4-Phospho-L-aspartate + NADPH + H+ (R02291, EC 1.2.1.11). Catalysed by aspartate-semialdehyde dehydrogenase: asd (L0Y47_10310).
3. L-Aspartate 4-semialdehyde => (2S,4S)-4-Hydroxy-2,3,4,5-tetrahydrodipicolinate. Reaction R10147.
4. (2S,4S)-4-Hydroxy-2,3,4,5-tetrahydrodipicolinate => 2,3,4,5-Tetrahydrodipicolinate. 2,3,4,5-Tetrahydrodipicolinate + NAD+ + H2O <=> (2S,4S)-4-Hydroxy-2,3,4,5-tetrahydrodipicolinate + NADH + H+ (R04198, EC 1.17.1.8). Catalysed by 4-hydroxy-tetrahydrodipicolinate reductase: dapB (L0Y47_20250). Alternatively: 2,3,4,5-Tetrahydrodipicolinate + NADP+ + H2O <=> (2S,4S)-4-Hydroxy-2,3,4,5-tetrahydrodipicolinate + NADPH + H+ (R04199, EC 1.17.1.8). Catalysed by 4-hydroxy-tetrahydrodipicolinate reductase: dapB.
5. 2,3,4,5-Tetrahydrodipicolinate => N-Succinyl-2-L-amino-6-oxoheptanedioate. Succinyl-CoA + 2,3,4,5-Tetrahydrodipicolinate + H2O <=> CoA + N-Succinyl-2-L-amino-6-oxoheptanedioate (R04365, EC 2.3.1.117). Catalysed by 2,3,4,5-tetrahydropyridine-2,6-dicarboxylate N-succinyltransferase: dapD (L0Y47_16755).
6. N-Succinyl-2-L-amino-6-oxoheptanedioate => N-Succinyl-LL-2,6-diaminoheptanedioate. Reaction R04475.
7. N-Succinyl-LL-2,6-diaminoheptanedioate => LL-2,6-Diaminoheptanedioate. Reaction R02734.
8. LL-2,6-Diaminoheptanedioate <=> meso-2,6-Diaminoheptanedioate (R02735, EC 5.1.1.7). Catalysed by diaminopimelate epimerase: dapF (L0Y47_01525).
9. meso-2,6-Diaminoheptanedioate => L-Lysine. Reaction R00451.

Pentose phosphate pathway, non-oxidative phase, fructose-6P => ribose-5P (module M00007, complete in this genome):
1. D-Fructose 6-phosphate + D-Glyceraldehyde 3-phosphate <=> D-Erythrose 4-phosphate + D-Xylulose 5-phosphate (R01067, EC 2.2.1.1). Catalysed by transketolase: tkt (L0Y47_02390).
2. D-Erythrose 4-phosphate + D-Fructose 6-phosphate <=> Sedoheptulose 7-phosphate + D-Glyceraldehyde 3-phosphate. Reaction R08575.
3. Sedoheptulose 7-phosphate + D-Glyceraldehyde 3-phosphate <=> D-Ribose 5-phosphate + D-Xylulose 5-phosphate (R01641, EC 2.2.1.1). Catalysed by transketolase: tkt.
4. D-Xylulose 5-phosphate <=> D-Ribulose 5-phosphate. Reaction R01529.
5. D-Ribulose 5-phosphate <=> D-Ribose 5-phosphate. D-Ribose 5-phosphate <=> D-Ribulose 5-phosphate (R01056, EC 5.3.1.6). Catalysed by ribose 5-phosphate isomerase A: rpiA (L0Y47_23795).

Citrate cycle, first carbon oxidation, oxaloacetate => 2-oxoglutarate (module M00010, complete in this genome):
1. Oxaloacetate + Acetyl-CoA => Citrate. Citrate + CoA <=> Acetyl-CoA + H2O + Oxaloacetate (R00351, EC 2.3.3.5). Catalysed by 2-methylcitrate synthase: prpC (L0Y47_13415).
2. Citrate => Isocitrate. Citrate <=> cis-Aconitate + H2O (R01325, EC 4.2.1.3). Catalysed by aconitate hydratase 2 / 2-methylisocitrate dehydratase: acnB (L0Y47_11030). Then: Isocitrate <=> cis-Aconitate + H2O (R01900, EC 4.2.1.3). Catalysed by aconitate hydratase 2 / 2-methylisocitrate dehydratase: acnB. Alternatively: Citrate <=> Isocitrate (R01324, EC 4.2.1.3). Catalysed by aconitate hydratase 2 / 2-methylisocitrate dehydratase: acnB.
3. Isocitrate => 2-Oxoglutarate. Reaction R01899 then R00268 or R00267 or R00709.

Ornithine biosynthesis, glutamate => ornithine (module M00028, partly present):
1. L-Glutamate => N-Acetyl-L-glutamate. Acetyl-CoA + L-Glutamate <=> CoA + N-Acetyl-L-glutamate (R00259, EC 2.3.1.1). Catalysed by amino-acid N-acetyltransferase: argA (L0Y47_01980).
2. N-Acetyl-L-glutamate => N-Acetyl-L-glutamate 5-phosphate. ATP + N-Acetyl-L-glutamate <=> ADP + N-Acetyl-L-glutamate 5-phosphate (R02649, EC 2.7.2.8). Catalysed by acetylglutamate kinase: argB (L0Y47_24660).
3. N-Acetyl-L-glutamate 5-phosphate => N-Acetyl-L-glutamate 5-semialdehyde. N-Acetyl-L-glutamate 5-semialdehyde + Orthophosphate + NADP+ <=> N-Acetyl-L-glutamate 5-phosphate + NADPH + H+ (R03443, EC 1.2.1.38). Catalysed by N-acetyl-gamma-glutamyl-phosphate reductase: argC (L0Y47_22545).
4. N-Acetyl-L-glutamate 5-semialdehyde => N-Acetylornithine. Reaction R02283.
5. N-Acetylornithine => L-Ornithine. Reaction R00669 or R02282.

Serine biosynthesis, glycerate-3P => serine (module M00020, partly present):
1. 3-Phospho-D-glycerate <=> 3-Phosphonooxypyruvate. Reaction R01513.
2. 3-Phosphonooxypyruvate <=> O-Phospho-L-serine. O-Phospho-L-serine + 2-Oxoglutarate <=> 3-Phosphonooxypyruvate + L-Glutamate (R04173, EC 2.6.1.52). Catalysed by phosphoserine aminotransferase: serC (L0Y47_10075).
3. O-Phospho-L-serine => L-Serine. O-Phospho-L-serine + H2O <=> L-Serine + Orthophosphate (R00582, EC 3.1.3.3). Catalysed by phosphoserine phosphatase: serB (L0Y47_03370); phosphoserine / homoserine phosphotransferase: thrH (L0Y47_13485).

Further reactions:
- Pyruvate => (S)-2-Acetolactate. (S)-2-Acetolactate + CO2 <=> 2 Pyruvate (R00226, EC 2.2.1.6). Catalysed by acetolactate synthase I/II/III large subunit: L0Y47_19965; acetolactate synthase I/III small subunit: ilvN (L0Y47_19960).
- 2-Oxobutanoate => (S)-2-Aceto-2-hydroxybutanoate. Pyruvate + 2-Oxobutanoate <=> (S)-2-Aceto-2-hydroxybutanoate + CO2 (R08648, EC 2.2.1.6). Catalysed by acetolactate synthase I/II/III large subunit: L0Y47_19965; acetolactate synthase I/III small subunit: ilvN.
- L-Homoserine => O-Phospho-L-homoserine. ATP + L-Homoserine <=> ADP + O-Phospho-L-homoserine (R01771, EC 2.7.1.39). Catalysed by phosphoserine / homoserine phosphotransferase: thrH.
- L-Homocysteine => L-Methionine. 5-Methyltetrahydropteroyltri-L-glutamate + L-Homocysteine <=> Tetrahydropteroyltri-L-glutamate + L-Methionine (R04405, EC 2.1.1.14). Catalysed by 5-methyltetrahydropteroyltriglutamate--homocysteine methyltransferase: metE (L0Y47_15940).
- N-(L-Arginino)succinate => L-Arginine + Fumarate. N-(L-Arginino)succinate <=> Fumarate + L-Arginine (R01086, EC 4.3.2.1). Catalysed by argininosuccinate lyase: argH (L0Y47_01595).
- 2-Dehydro-3-deoxy-D-arabino-heptonate 7-phosphate => 3-Dehydroquinate. 2-Dehydro-3-deoxy-D-arabino-heptonate 7-phosphate <=> 3-Dehydroquinate + Orthophosphate (R03083, EC 4.2.3.4). Catalysed by 3-dehydroquinate synthase: aroB (L0Y47_02840).
- Glycerone phosphate <=> D-Glyceraldehyde 3-phosphate. D-Glyceraldehyde 3-phosphate <=> Glycerone phosphate (R01015, EC 5.3.1.1). Catalysed by triosephosphate isomerase (TIM): tpiA (L0Y47_20200).
- Phosphoenolpyruvate => Pyruvate. ATP + Pyruvate <=> ADP + Phosphoenolpyruvate (R00200, EC 2.7.1.40). Catalysed by pyruvate kinase: pyk (L0Y47_15325), pyk (L0Y47_17770).
- L-Methionine => S-Adenosyl-L-methionine. Orthophosphate + Diphosphate + S-Adenosyl-L-methionine <=> ATP + L-Methionine + H2O (R00177, EC 2.5.1.6). Catalysed by S-adenosylmethionine synthetase: metK (L0Y47_02370).
- Chorismate => Anthranilate. Chorismate + Ammonia <=> Anthranilate + Pyruvate + H2O (R00985, EC 4.1.3.27). Catalysed by anthranilate synthase component I: trpE (L0Y47_22615).
- Chorismate => Anthranilate. Chorismate + L-Glutamine <=> Anthranilate + Pyruvate + L-Glutamate (R00986, EC 4.1.3.27). Catalysed by anthranilate synthase component I: trpE.
- L-Glutamate => L-Glutamyl 5-phosphate. ATP + L-Glutamate <=> ADP + L-Glutamyl 5-phosphate (R00239, EC 2.7.2.11). Catalysed by glutamate 5-kinase: proB (L0Y47_20520).
- Phenylpyruvate => L-Phenylalanine. L-Phenylalanine + 2-Oxoglutarate <=> Phenylpyruvate + L-Glutamate (R00694, EC 2.6.1.9). Catalysed by histidinol-phosphate aminotransferase: hisC (L0Y47_04940), hisC (L0Y47_10090).
- 3-(4-Hydroxyphenyl)pyruvate => L-Tyrosine. L-Tyrosine + 2-Oxoglutarate <=> 3-(4-Hydroxyphenyl)pyruvate + L-Glutamate (R00734, EC 2.6.1.9). Catalysed by histidinol-phosphate aminotransferase: hisC.
- L-Serine => O-Acetyl-L-serine. L-Serine + Acetyl-CoA <=> O-Acetyl-L-serine + CoA (R00586, EC 2.3.1.30). Catalysed by serine O-acetyltransferase: cysE (L0Y47_19455).
- 3-(Imidazol-4-yl)-2-oxopropyl phosphate => L-Histidinol phosphate. L-Histidinol phosphate + 2-Oxoglutarate <=> 3-(Imidazol-4-yl)-2-oxopropyl phosphate + L-Glutamate (R03243, EC 2.6.1.9). Catalysed by histidinol-phosphate aminotransferase: hisC.
- L-Glutamine => L-Glutamate. 2 L-Glutamate + NADP+ <=> L-Glutamine + 2-Oxoglutarate + NADPH + H+ (R00114, EC 1.4.1.13). Catalysed by glutamate synthase (NADPH) large chain: gltB (L0Y47_02850).
- O-Acetyl-L-serine => S-Sulfo-L-cysteine. O-Acetyl-L-serine + Thiosulfate <=> S-Sulfo-L-cysteine + Acetate (R03132, EC 2.5.1.144). Catalysed by S-sulfo-L-cysteine synthase (O-acetyl-L-serine-dependent): cysM (L0Y47_09490).
- L-Histidinol => L-Histidine. L-Histidinol + 2 NAD+ + H2O <=> L-Histidine + 2 NADH + 2 H+ (R01158, EC 1.1.1.23). Catalysed by histidinol dehydrogenase: hisD (L0Y47_04935).

Modules complete in this genome:
- Histidine biosynthesis, PRPP => histidine (M00026)
- Citrate cycle, first carbon oxidation, oxaloacetate => 2-oxoglutarate (M00010)
- Pentose phosphate pathway, non-oxidative phase, fructose-6P => ribose-5P (M00007)
- Lysine biosynthesis, succinyl-DAP pathway, aspartate => lysine (M00016)
- Isoleucine biosynthesis, threonine => 2-oxobutanoate => isoleucine (M00570)
